# Phospholipid Biosynthesis CL(14:1(11Z)/22:0/14:1(11Z)/22:0) (PW751697)

Organism: Escherichia coli
Category: Metabolic

## Reactions among these elements
1. Dihydroxyacetone phosphate + Hydrogen Ion + NADPH => NADP + Glycerol 3-phosphate; enzyme: glycerol-3-phosphate dehydrogenase (aerobic) (gpsA)
2. CDP-DG(14:1(11Z)/22:0) + Glycerol 3-phosphate => PGP(14:1(11Z)/22:0) + Hydrogen Ion + Cytidine monophosphate; enzyme: CDP-diacylglycerol--glycerol-3-phosphate 3-phosphatidyltransferase

## Proteins
Glycerol-3-phosphate dehydrogenase [NAD(P)+] (gpsA, P0A6S7); Glycerol-3-phosphate acyltransferase (plsB, P0A7A7); 1-acyl-sn-glycerol-3-phosphate acyltransferase (plsC, P26647); Phosphatidate cytidylyltransferase (cdsA, P0ABG1); CDP-diacylglycerol--serine O-phosphatidyltransferase (pssA, P23830); Phosphatidylserine decarboxylase proenzyme (psd, P0A8K1); CDP-diacylglycerol--glycerol-3-phosphate 3-phosphatidyltransferase (pgsA, P0ABF8); Phosphatidylglycerophosphatase B (pgpB, P0A924); Phosphatidylglycerophosphatase A (pgpA, P18200); Cardiolipin synthase C (clsC, P75919)

## Metabolites
Carbon dioxide; CDP-DG(14:1(11Z)/22:0); Coenzyme A; Cytidine monophosphate; Cytidine triphosphate; DG(14:1(11Z)/22:0/0:0); Dihydroxyacetone phosphate; Docosanoyl-CoA; Ethanolamine; Glycerol 3-phosphate; Hydrogen Ion; L-Serine; LysoPA(14:1(11Z)/0:0); Myristoleoyl-CoA; NADP; NADPH; PE(14:1(11Z)/22:0); PG(14:1(11Z)/22:0); PGP(14:1(11Z)/22:0); Phosphate; PS(14:1(11Z)/22:0); Pyrophosphate; Water

## Summary
Phospholipids are membrane components in E. coli. The major phospholipids of E. coli are phosphatidylethanolamine, phosphatidylglycerol and cardiolipin. All phospholipids contain sn-glycerol-3-phosphate esterified with fatty acids at the sn-1 and sn-2 positions. The reaction starts from a glycerone phosphate (dihydroxyacetone phosphate) produced in glycolysis. The glycerone phosphate is transformed to a sn-glycerol 3-phosphate (glycerol 3 phosphate) by NADPH driven glycerol-3-phosphate dehydrogenase. Sn-glycerol 3-phosphate is transformed to a 1-acyl-sn-glycerol 3-phosphate(1-oleyl-2-lyso-phosphatidate , 1-palmitoylglycerol 3-phosphate , 1-stearoyl-sn-glycerol 3-phosphate). This can be achieve by a sn-glycerol-3-phosphate 1-0-acyltransferase that interacts either with a long-chain acyl-CoA or with an acyl-[acp]. The 1-acyl-sn-glycerol 3-phosphate is transformed into a 1,2-diacyl-sn-glycerol 3-phosphate through a 1-acylglycerol-3-phosphate O-acyltransferase. This compound is then converted into a CPD-diacylglycerol through a CTP (phosphatidate cytididyltransferase. CPD-diacylglycerol can be transformed either to a L-1-phosphatidylserine or a L-1-phosphatidylglycerol-phosphate through a phosphatidylserine synthase or a phosphatidylglycerophosphate synthase respectively. The L-1-phosphatidylserine transforms into L-1-phosphatidylethanolamine through a phosphatidylserine decarboxylase, o the other hand L-1-phosphatidylglycerol-phosphate gets transformed into a L-1-phosphatidyl-glycerol through a phosphatidylglycerophosphatase. These 2 products combines produce a cardiolipin and a ethanolamine. The L-1 phosphatidyl-glycerol can also interact with cardiolipin synthase resulting in a glycerol and a cardiolipin.

## References
PMID 26443744